# Cardiolipin Biosynthesis CL(a-13:0/i-15:0/i-22:0/i-14:0) (SMP0046517, PW047423)

Organism: Homo sapiens
Category: Disease

## Reactions and transport
1. NADH + Dihydroxyacetone phosphate + Hydrogen Ion => NAD + Glycerol 3-phosphate; enzyme: Glycerol-3-phosphate dehydrogenase [NAD(+)], cytoplasmic (GPD1)
2. Anteisotridecanoyl-CoA + Glycerol 3-phosphate => Coenzyme A + LPA(a-13:0/0:0); enzyme: Glycerol-3-phosphate acyltransferase 1, mitochondrial (GPAM)
3. Isopentadecanoyl-CoA + LPA(a-13:0/0:0) => Coenzyme A + PA(a-13:0/i-15:0); enzyme: 1-acyl-sn-glycerol-3-phosphate acyltransferase epsilon (AGPAT5)
4. Cytidine triphosphate + PA(a-13:0/i-15:0) => CDP-DG(a-13:0/i-15:0) + Pyrophosphate; enzyme: Phosphatidate cytidylyltransferase 2 (CDS2); EC 2.7.7.41
5. CDP-DG(a-13:0/i-15:0) + Glycerol 3-phosphate => Cytidine monophosphate + PGP(a-13:0/i-15:0); enzyme: CDP-diacylglycerol--glycerol-3-phosphate 3-phosphatidyltransferase, mitochondrial (PGS1); EC 2.7.8.5
6. Water + PGP(a-13:0/i-15:0) => PG(a-13:0/i-15:0) + Phosphate; enzyme: Phosphatidylglycerophosphatase and protein-tyrosine phosphatase 1 (PTPMT1)
7. CDP-DG(i-22:0/i-14:0) + PG(a-13:0/i-15:0) => Cytidine monophosphate + CL(a-13:0/i-15:0/i-22:0/i-14:0); enzyme: Cardiolipin synthase (CRLS1)

## Linked pathways
Glycolysis via Dihydroxyacetone phosphate

## Proteins
Phosphatidate cytidylyltransferase 2 (CDS2, O95674); Cardiolipin synthase (CRLS1, Q9UJA2); CDP-diacylglycerol--glycerol-3-phosphate 3-phosphatidyltransferase, mitochondrial (PGS1, Q32NB8); Glycerol-3-phosphate acyltransferase 1, mitochondrial (GPAM, Q9HCL2); Glycerol-3-phosphate dehydrogenase [NAD(+)], cytoplasmic (GPD1, P21695); Phosphatidylglycerophosphatase and protein-tyrosine phosphatase 1 (PTPMT1, Q8WUK0); 1-acyl-sn-glycerol-3-phosphate acyltransferase epsilon (AGPAT5, Q9NUQ2)

## Metabolites
Anteisotridecanoyl-CoA; CDP-DG(a-13:0/i-15:0); CDP-DG(i-22:0/i-14:0); CL(a-13:0/i-15:0/i-22:0/i-14:0); Coenzyme A; Cytidine monophosphate; Cytidine triphosphate; Dihydroxyacetone phosphate; Glycerol 3-phosphate; Hydrogen Ion; Isopentadecanoyl-CoA; LPA(a-13:0/0:0); NAD; NADH; PA(a-13:0/i-15:0); PG(a-13:0/i-15:0); PGP(a-13:0/i-15:0); Phosphate; Pyrophosphate; Water

## Summary
Cardiolipin (CL) is an important component of the inner mitochondrial membrane where it constitutes about 20% of the total lipid composition. It is essential for the optimal function of numerous enzymes that are involved in mitochondrial energy metabolism. (Wikipedia) Cardiolipin biosynthesis occurs mainly in the mitochondria, but there also exists an alternative synthesis route for CDP-diacylglycerol that takes place in the endoplasmic reticulum. This second route may supplement this pathway. All membrane-localized enzymes are coloured dark green in the image. First, dihydroxyacetone phosphate (or glycerone phosphate) from glycolysis is used by the cytosolic enzyme glycerol-3-phosphate dehydrogenase [NAD(+)] to synthesize sn-glycerol 3-phosphate. Second, the mitochondrial outer membrane enzyme glycerol-3-phosphate acyltransferase esterifies an acyl-group to the sn-1 position of sn-glycerol 3-phosphate to form 1-acyl-sn-glycerol 3-phosphate (lysophosphatidic acid or LPA). Third, the enzyme 1-acyl-sn-glycerol-3-phosphate acyltransferase converts LPA into phosphatidic acid (PA or 1,2-diacyl-sn-glycerol 3-phosphate) by esterifying an acyl-group to the sn-2 position of the glycerol backbone. PA is then transferred to the inner mitochondrial membrane to continue cardiolipin synthesis. Fourth, magnesium-dependent phosphatidate cytidylyltransferase catalyzes the conversion of PA into CDP-diacylglycerol. Fifth, CDP-diacylglycerol--glycerol-3-phosphate 3-phosphatidyltransferase synthesizes phosphatidylglycerophosphate (PGP). Sixth, phosphatidylglycerophosphatase and protein-tyrosine phosphatase dephosphorylates PGP to form phosphatidylglycerol (PG). Last, cardiolipin synthase catalyzes the synthesis of cardiolipin by transferring a phosphatidyl group from a second CDP-diacylglycerol to PG. It requires a divalent metal cation cofactor. Newly synthesized cardiolipins undergo remodeling, a process carried out by the enzyme tafazzin. A mutated tafazzin gene disrupts this post-synthetic remodeling and causes Barth syndrome (BTHS), an X-linked human disease (PMID: 16973164). BTHS patients seem to lack acyl specificity and consequently, many potential cardiolipin species can exist (PMID: 16226238).

## References
PMID 16678169, PMID 21173190, PMID 22409430, PMID 18238778, PMID 16460752, PMID 24549054, PMID 7772607, PMID 14702039, PMID 17974005